408139.4 (emmamglass/ProbioticsAndWomensHealth), a genome-scale metabolic model of Leptospira kmetyi: subsystems with one or two reactions
The model file names no subsystems; reactions are grouped by the subsystem or pathway that their identifiers have in BiGG, VMH, KEGG or MetaCyc, so a group may be only a fragment of its pathway.
The model names genes by KEGG entries, such as pae:PA4152. These are probably homologs, not this organism's own genes.

pyruvate fermentation to acetate and lactate I
1. Pyruvate Dehydrogenase (rxn30418_c), EC 1.2.1.-, 1.2.1.M10, 1.2.4.1
   NAD + CoA + Pyruvate ⇌ NADH + CO2 + Acetyl-CoA  (cytosol)
   Genes: pae:PA4152 or lkm:EFP84_04070 or lkm:EFP84_00815 or lkm:EFP84_16200 or lkm:EFP84_00810 or lkm:EFP84_00820 or lbl:LBL_1389

N-Glycan biosynthesis
1. GDPmannose:dolichyl-phosphate O-beta-D-mannosyltransferase (rxn05918_c), EC 2.4.1.83
   GDP-mannose + Dolichyl phosphate + H+ ⇌ Dolichyl phosphate D-mannose + GDP  (cytosol)
   Genes: pcl:Pcal_0481 or lkm:EFP84_02290 or psey:GU243_03415 or dov:DSCO28_00810 or osp:Odosp_2481 or mjh:JH146_0051 or lkm:EFP84_13690 or mag:amb1082 or wba:UR17_C0001G0521

Biosynthesis of unsaturated fatty acids
1. rxn07573 (rxn07573_c), EC 1.1.1.-
   3-Oxostearoyl-CoA + NADPH + H+ ⇌ 3-Hydroxystearoyl-CoA + NADP  (cytosol)
   Genes: dml:Dmul_24950 or btro:FJR70_02365 or cpi:Cpin_1337 or lkm:EFP84_10955 or hmn:HM131_19880 or dwd:DSCW_20380 or lkm:EFP84_06185 or dwd:DSCW_59070 or lul:LPB138_03425 or lis:LIL_20108 or dwd:DSCW_59060 or ock:EXM22_00360 or lkm:EFP84_16390 or mum:FCL38_03085 or oci:FEZ18_11965 or shv:AAT16_01780 or lkm:EFP84_02620 or lkm:EFP84_18025 or arp:NIES39_L05790 or lkm:EFP84_08055 or chon:NIES4102_33450

Clavulanic acid biosynthesis
1. clavulanate:NADP+ oxidoreductase (rxn14321_c)
   Clavulanate-9-aldehyde + NADPH + H+ ⇌ Clavulanate + NADP  (cytosol)
   Genes: svi:Svir_33490

nylon-6 oligomer degradation
1. N-(6-Aminohexanoyl)-6-aminohexanoate amidohydrolase (rxn00044_c), EC 3.5.1.46
   N-(6-Aminohexanoyl)-6-aminohexanoate + H2O ⇌ 2 Epsilcapramine  (cytosol)
   Genes: arr:ARUE_c40930

Biosynthesis of type II polyketide products
1. R09354 (rxn16195_c)
   Plicamycin → 4'-keto-mithramycin + 2 H+  (cytosol)
   Genes: ag:CAK50787

Aminoacyl-tRNA biosynthesis
1. Glu-Trna(Gln):L-Glutamine Amido-Ligase(Adp-Forming) (rxn10534_c), EC 6.3.5.7
   Glu-tRNA(Gln) + H2O + ATP + L-Glutamine ⇌ Gln-tRNA(Gln) + ADP + Phosphate + L-Glutamate + H+  (cytosol)
   Genes: lkm:EFP84_03130 or lkm:EFP84_14785 or lkm:EFP84_03125 or lkm:EFP84_09830
2. Asp-tRNA(Asn):L-glutamine amido-ligase (ADP-forming) (rxn11595_c), EC 6.3.5.6
   Asn-tRNA(Asn) + ADP + Phosphate + L-Glutamate + 2 H+ ⇌ Asp-tRNA(Asn) + H2O + ATP + L-Glutamine  (cytosol)
   Genes: lkm:EFP84_03130 or lkm:EFP84_14785 or lkm:EFP84_03125 or lkm:EFP84_09830

benzoyl-CoA degradation I (aerobic)
1. Benzoyl-Coa,Nadph:Oxygen Oxidoreductase (2,3-Hydroxylating) (rxn16399_c), EC 1.14.12.21, 1.14.13.208
   Benzoyl-CoA + NADPH + O2 + H+ → 2,3-Dihydro-2,3-dihydroxybenzoyl-CoA + H2O + NADP  (cytosol)
   Genes: azr:CJ010_18915

C5-Branched dibasic acid metabolism
1. Itaconate--CoA ligase (ADP-forming) (rxn30152_c), EC 6.2.1.5
   Itaconate + ATP + CoA ⇌ Itaconyl-CoA + ADP + Phosphate  (cytosol)
   Genes: lkm:EFP84_16755 or lkm:EFP84_16760
2. (3S)-Citramalyl-Coa Hydro-Lyase (Itaconyl-Coa-Forming) (rxn01805_c), EC 4.2.1.56
   L-Citramalyl-CoA ⇌ H2O + Itaconyl-CoA  (cytosol)
   Genes: tmo:TMO_b0388

superpathway of cytosolic glycolysis (plants), pyruvate dehydrogenase and TCA cycle
1. 2-Oxoglutarate dehydrogenase complex (rxn17745_c), EC 1.2.1.M9, 1.2.4.2, 1.8.1.4
   NAD + CoA + 2-Oxoglutarate ⇌ NADH + CO2 + Succinyl-CoA  (cytosol)
   Genes: lkm:EFP84_04070 or lkm:EFP84_16205 or lkm:EFP84_16200 or lkm:EFP84_16195 or lbl:LBL_1389

Fluorobenzoate degradation
1. 5-fluoromuconolactone lactonohydrolase (rxn07908_c), EC 3.1.1.45
   5-Fluoromuconolactone + H2O ⇌ F- + 2 H+ + Maleylacetate  (cytosol)
   Genes: azc:AZC_0916 or srub:C2R22_03425
2. 4-fluoromuconolactone lactonohydrolase (rxn07909_c), EC 3.1.1.45
   4-Fluoromuconolactone + H2O ⇌ 2 H+ + F- + Maleylacetate  (cytosol)
   Genes: azc:AZC_0916 or srub:C2R22_03425

enterobacterial common antigen biosynthesis
1. Udp-N-Acetyl-D-Glucosamine:Undecaprenyl-Phosphate N-Acetyl-D-Glucosamine Phosphotransferase (rxn08040_c), EC 2.7.8.33
   Undecaprenylphosphate + UDP-N-acetylglucosamine ⇌ Undecaprenyl diphospho N-acetyl-glucosamine + UMP  (cytosol)
   Genes: dti:Desti_2538 or lkm:EFP84_16990 or gur:Gura_3046

Biosynthesis of vancomycin group antibiotics
1. rxn04480 (rxn04480_c)
   dTDP 1-ester with (6R)-5,6-dihydro-4-hydroxy-6-methyl-5-oxo-2H-pyran + Pyridoxamine phosphate ⇌ dTDP-3-amino-2,3,6-trideoxy-D-threo-hexopyranos-4-ulose + Pyridoxal phosphate  (cytosol)
   Genes: pvd:CFBP1590__4426
2. rxn04482 (rxn04482_c)
   (S)-4-Hydroxymandelate + FMN ⇌ 4-Hydroxybenzoylformate + FMNH2  (cytosol)
   Genes: taci:TDSAC_1603

Polyketide sugar unit biosynthesis
1. Dtdp-3-Amino-3,4,6-Trideoxy-D-Glucose:2-Oxoglutarate Aminotransferase (rxn04288_c), EC 2.6.1.-
   dTDP-3-oxo-4,6-dideoxy-D-glucose + L-Glutamate ⇌ dTDP-3-amino-3,4,6-trideoxy-D-glucose + 2-Oxoglutarate  (cytosol)
   Genes: pvd:CFBP1590__4426
2. S-Adenosyl-L-Methionine:Dtdp-3-Amino-3,6-Dideoxy-Alpha-D-Glucopyranose 3-N,N-Dimethyltransferase (rxn04301_c), EC 2.1.1.235
   dTDP-3-amino-3,6-dideoxy-D-glucose + 2 S-Adenosyl-L-methionine → dTDP-D-mycaminose + 2 S-Adenosyl-homocysteine + 2 H+  (cytosol)
   Genes: samb:SAM23877_5630

acetyl-CoA fermentation to butanoate II
1. (S)-3-Hydroxybutanoyl-CoA:NADP+ oxidoreductase (rxn03861_c), EC 1.1.1.157, 1.1.1.36
   3-Hydroxybutanoyl-CoA + NADP ⇌ Acetoacetyl-CoA + NADPH + H+  (cytosol)
   Genes: lkm:EFP84_19330

cyanate degradation
1. Carbonic acid hydro-lyase (rxn37640_c), EC 4.2.1.1
   H+ + H2CO3 ⇌ H2O + CO2  (cytosol)
   Genes: lkm:EFP84_15060 or lkm:EFP84_13780

Butirosin and neomycin biosynthesis
1. FMNH2:NAD+ oxidoreductase (rxn03974_c), EC 1.5.1.-, 1.5.1.29, 1.5.1.39
   FMNH2 + NAD ⇌ FMN + NADH + H+  (cytosol)
   Genes: lpw:LpgJCM5343_16810
2. FMN reductase (rxn13939_c), EC 1.5.1.-, 1.5.1.29, 1.5.1.38
   NADPH + FMN + H+ ⇌ NADP + FMNH2  (cytosol)
   Genes: ter:Tery_3252

Biosynthesis of siderophore group nonribosomal peptides
1. Isochorismate pyruvate-hydrolase (rxn02177_c), EC 3.3.2.1
   Isochorismate + H2O ⇌ 2,3-Dihydroxy-2,3-dihydrobenzoate + Pyruvate  (cytosol)
   Genes: thp:BG95_01290

Retinol metabolism
1. Retinol Dehydrogenase (rxn32074_c), EC 1.1.1.1, 1.1.1.105
   Retinol + NAD ⇌ Retinal + NADH + H+  (cytosol)
   Genes: lil:LA_0325 or tpe:Tpen_1516 or lic:LIC_11357 or bxe:Bxe_C1266 or laj:A0128_04240 or lfu:HR49_11570

D-Alanine metabolism
1. ALAR (rxn38030_c), EC 5.1.1.1
   L-Alanine ⇌ D-Alanine  (cytosol)
   Genes: lkm:EFP84_19910
2. ALAALAr (rxn38070_c), EC 6.3.2.4
   2 D-Alanine + ATP → Ala-Ala + ADP + Phosphate + H+  (cytosol)
   Genes: ccro:CMC5_022300 or lkm:EFP84_00915 or lkm:EFP84_03960

Bisphenol degradation
1. 2,4'-dihydroxyacetophenone oxidoreductase (C-C-bond-cleaving) (rxn00968_c), EC 1.13.11.41
   Resacetophenone + O2 → Formate + 2 H+ + 4-Hydroxybenzoate  (cytosol)
   Genes: sus:Acid_5716

dTDP-3-acetamido-alpha-D-fucose biosynthesis
1. Dtdp-3-Amino-3,6-Dideoxy-Alpha-D-Galactopyranose:2-Oxoglutarate Aminotransferase (rxn16665_c), EC 2.6.1.90
   dTDP-3-amino-3,6-dideoxy-alpha-D-galactopyranose + 2-Oxoglutarate ⇌ TDP-3-keto-6-deoxy--alphaD-galactose + L-Glutamate  (cytosol)
   Genes: ag:AAS55722
2. Dtdp-4-Dehydro-6-Deoxy-Alpha-D-Glucopyranose:Dtdp-3-Dehydro-6-Deoxy-Alpha-D-Galactopyranose Isomerase (rxn16742_c), EC 5.3.2.3
   dTDP-4-oxo-6-deoxy-D-glucose ⇌ TDP-3-keto-6-deoxy--alphaD-galactose  (cytosol)
   Genes: ag:AAS55720

Penicillin and cephalosporin biosynthesis
1. Penicillin amidohydrolase (rxn06112_c), EC 3.5.1.11
   Penam + H2O ⇌ 6-Aminopenicillanate + Carboxylic acid  (cytosol)
   Genes: lkm:EFP84_09560
2. Cephalosporin-C acetylhdrolase (rxn02196_c), EC 3.1.1.41
   Cephalosporin C + H2O ⇌ Deacetylcephalosporin C + Acetate + H+  (cytosol)
   Genes: lkm:EFP84_03100

Phosphonate and phosphinate metabolism
1. Phosphonoacetate phosphonohydrolase (rxn00228_c), EC 3.11.1.2
   Fosfonet + H2O → Phosphate + Acetate + H+  (cytosol)
   Genes: pcm:AY601_2826

Lysine degradation
1. glutarate-semialdehyde:NAD+ oxidoreductase (rxn01729_c), EC 1.2.1.20
   5-Oxopentanoate + H2O + NAD ⇌ Glutarate + NADH + 2 H+  (cytosol)
   Genes: lkm:EFP84_10400 or tcu:Tcur_4249
2. L-Lysine 2,3-aminomutase (rxn00321_c), EC 5.4.3.2
   L-Lysine ⇌ L-beta-Lysine  (cytosol)
   Genes: lkm:EFP84_20000 or lkm:EFP84_03965

unsaturated, even numbered fatty acid beta-oxidation
1. Atech2 (rxn32636_c), EC 4.2.1.119, 4.2.1.17, 4.2.1.55
   3-Hydroxybutanoyl-CoA ⇌ H2O + Crotonyl-CoA  (cytosol)
   Genes: lmay:DPV73_08505 or dex:HWD60_13890 or lkm:EFP84_03625 or lis:LIL_10573 or lkm:EFP84_07185

Dioxin degradation
1. Salicylate Nadh Oxygen Oxidoreductase 1 Hydroxylating Decarboxylating (rxn31404_c), EC 1.14.13.1
   SALC + NADH + O2 + 2 H+ → Catechol + H2O + NAD + CO2  (cytosol)
   Genes: paby:Ga0080574_TMP43

Polycyclic aromatic hydrocarbon degradation
1. 1-Hydroxy-2-Naphthoate,Nadh:Oxygen Oxidoreductase (2-Hydroxylating, Decarboxylating) (rxn03906_c), EC 1.14.13.1, 1.14.13.135
   1-Hydroxy-2-naphthoate + NADH + O2 + 2 H+ → 1,2-Naphthalenediol + H2O + NAD + CO2  (cytosol)
   Genes: paby:Ga0080574_TMP43

Taurine and hypotaurine metabolism
1. Acetate Kinase (Ec:2.7.2.1) (rxn34299_c), EC 2.7.2.15
   ATP + Acetate ⇌ Acetylphosphate + ADP  (cytosol)
   Genes: achr:C2U31_11105
2. (5-L-Glutamyl)-Peptide:Taurine 5-Glutamyltransferase (rxn06025_c), EC 2.3.2.2
   Taurine + (5-L-Glutamyl)-peptide ⇌ 5-Glutamyl-taurine + Peptide  (cytosol)
   Genes: lkm:EFP84_09985 or lkm:EFP84_01155

Kdo transfer to lipid IVA III (Chlamydia)
1. Cmp-3-Deoxy-D-Manno-Oct-2-Ulosonate:(Kdo)2-Lipid Iva 3-Deoxy-D-Manno-Oct-2-Ulosonate Transferase [(2->8) Glycosidic Bond-Forming] (rxn16607_c), EC 2.4.99.14
   CMP-KDO + kdo2-lipid iva ⇌ Kdo3-lipid IVA + CMP + H+  (cytosol)
   Genes: abg:Asbog_01676 or hhl:Halha_2401 or lkm:EFP84_04400

molybdenum cofactor biosynthesis
1. ATP:molybdopterin adenylyltransferase (rxn16574_c), EC 2.7.7.75
   Molybdopterin + ATP ⇌ 5'-O-{[({[(5aR,8R,9aR)-2-amino-4-oxo-6-sulfanyl-7-sulfido-3,5,5a,8,9a,10-hexahydro-4H-pyrano[3,2-g]pteridin-8-yl]methoxy}phosphinato)oxy]phosphinato}adenosine + PPi  (cytosol)
   Genes: rpne:NCTC8284_03738 or tsc:TSC_c01260
2. Adenylyl-Molybdopterin:Molybdate Molybdate Transferase (Amp-Forming) (rxn16583_c), EC 2.10.1.1
   Molybdate + 5'-O-{[({[(5aR,8R,9aR)-2-amino-4-oxo-6-sulfanyl-7-sulfido-3,5,5a,8,9a,10-hexahydro-4H-pyrano[3,2-g]pteridin-8-yl]methoxy}phosphinato)oxy]phosphinato}adenosine + H+ ⇌ Mo-molybdopterin + H2O + AMP  (cytosol)
   Genes: aai:AARI_04680 or lkm:EFP84_12285 or iva:Isova_2221

Ethylbenzene degradation
1. R05506 (rxn33363_c), EC 2.3.1.-, 2.3.1.16
   Benzoyl acetyl-CoA + CoA ⇌ Acetyl-CoA + Benzoyl-CoA  (cytosol)
   Genes: lkm:EFP84_11975 or lkm:EFP84_03930

Carbon fixation in photosynthetic organisms
1. Transketolase, Putative (rxn31366_c), EC 2.2.1.1
   D-fructose-6-phosphate + Glyceraldehyde3-phosphate ⇌ D-Xylulose5-phosphate + D-Erythrose4-phosphate  (cytosol)
   Genes: lkm:EFP84_14240 or lkm:EFP84_03650
2. Sedoheptulose 1,7-Bisphosphate D-Glyceraldehyde-3-Phosphate-Lyase (rxn31868_c), EC 4.1.2.-, 4.1.2.13
   Glycerone-phosphate + D-Erythrose4-phosphate ⇌ Sedoheptulose 1,7-bisphosphate  (cytosol)
   Genes: lkm:EFP84_17815

beta-alanine biosynthesis II
1. Propionate--Coa Ligase (rxn28089_c), EC 6.2.1.1, 6.2.1.17
   ATP + CoA + Propionate → PPi + AMP + H+ + Propionyl-CoA  (cytosol)
   Genes: lkm:EFP84_10460

Arachidonic acid metabolism
1. Glutathione: 15-HPETE oxidoreductase (rxn04841_c), EC 1.11.1.9
   15(S)-HPETE + 2 GSH → Oxidized glutathione + 15(S)-HETE + H2O  (cytosol)
   Genes: lkm:EFP84_10625 or lkm:EFP84_14205
2. Glutathione: 5-HPETE oxidoreductase (rxn04840_c), EC 1.11.1.9
   5(S)-HPETE + 2 GSH → 5-HETE + H2O + Oxidized glutathione  (cytosol)
   Genes: lkm:EFP84_10625 or lkm:EFP84_14205

superpathway of seleno-compound metabolism
1. O3-Acetyl-L-serine acetate-lyase (adding hydrogen sulfide) (rxn35480_c), EC 2.5.1.47
   O-Acetyl-L-serine + Selenide ⇌ Selenocysteine + Acetate  (cytosol)
   Genes: lmay:DPV73_13490 or lkm:EFP84_17820 or lkm:EFP84_18360

Indole alkaloid biosynthesis
1. 3-alpha(S)-Strictosidine tryptamine-lyase (rxn02655_c), EC 4.3.3.2
   Secologanin + Tryptamine → Strictosidine + H2O  (cytosol)
   Genes: lbl:LBL_0235

Primary bile acid biosynthesis
1. 3alpha,7alpha-dihydroxy-5beta-cholestanoyl-CoA 25-epimerase (rxn14274_c), EC 5.1.99.4
   (25R)-3alpha,7alpha-Dihydroxy-5beta-cholestanoyl-CoA ⇌ (25S)-3alpha,7alpha-Dihydroxy-5beta-cholestanoyl-CoA  (cytosol)
   Genes: lkm:EFP84_15390 or bsm:BSM4216_1226
2. 3alpha,7alpha,12alpha-trihydroxy-5beta-cholestan-26-oyl-CoA25-epimerase (rxn14311_c), EC 5.1.99.4
   (25R)-3alpha,7alpha,12alpha-Trihydroxy-5beta-cholestan-26-oyl-CoA ⇌ (25S)-3alpha,7alpha,12alpha-Trihydroxy-5beta-cholestan-26-oyl-CoA  (cytosol)
   Genes: lkm:EFP84_15390 or bsm:BSM4216_1226

superpathway of (Kdo)2-lipid A biosynthesis
1. D-Arabinose-5-Phosphate Aldose-Ketose-Isomerase (rxn32044_c), EC 5.3.1.13
   D-Ribulose5-phosphate ⇌ D-Arabinose5-phosphate  (cytosol)
   Genes: lkm:EFP84_11065

sulfide oxidation III (persulfide dioxygenase)
1. S-sulfanylglutathione:oxygen oxidoreductase (rxn14050_c), EC 1.13.11.18
   S-Sulfanylglutathione + H2O + O2 → GSH + H+ + Sulfite  (cytosol)
   Genes: lkm:EFP84_19225

Ether lipid metabolism
1. R07385 (rxn33140_c), EC 3.1.4.4
   Plasmenylethanolamine + H2O ⇌ 2-Acyl-1-(1-alkenyl)-sn-glycero-3-phosphate + H+ + Aminoethanol  (cytosol)
   Genes: fsi:Flexsi_0525

Glycosphingolipid biosynthesis - ganglio series
1. N-Acetyl-D-galactosaminyl-(N-acetylneuraminyl)-D-galactosyl-D- glucosylceramide N-acetylhexosaminohydrolase (rxn15478_c), EC 3.2.1.52
   GM2 + H2O ⇌ N-Acetyl-beta-D-galactosamine + GM3  (cytosol)
   Genes: fbe:FF125_09250

lactose degradation II
1. 3-Ketolactose Hydrolase (rxn38162_c), EC 3.2.1.23
   3-Ketolactose + H2O ⇌ 3-Keto-beta-D-galactose + beta-D-Glucose  (cytosol)
   Genes: pgm:PGRAT_12305

S-methyl-5'-thioadenosine degradation III
1. S-Methyl-5'-Thioadenosine Amidohydrolase (rxn16503_c), EC 3.5.4.31
   H2O + H+ + 5-Methylthioadenosine ⇌ 5'-Deoxy-5'-methylthioinosine + NH3  (cytosol)
   Genes: lkm:EFP84_12900

glycerol degradation V
1. Phosphoenolpyruvate:glycerone phosphotransferase (rxn00745_c), EC 2.7.1.121
   Glycerone + Phosphoenolpyruvate → Pyruvate + Glycerone-phosphate  (cytosol)
   Genes: aoi:AORI_6527

4-hydroxyphenylacetate degradation
1. 4-Hydroxy-2-Oxo-Heptandioate Succinate Semialdehyde-Lyase (Pyruvate-Forming) (rxn01202_c), EC 4.1.2.-, 4.1.2.52
   4-Hydroxy-2-ketopimelate ⇌ Pyruvate + 4-Oxobutanoate  (cytosol)
   Genes: mvz:myaer102_12110

Biosynthesis of 12-, 14- and 16-membered macrolides
1. S-Adenosyl-L-Methionine:Erythromycin-C 3''-O-Methyltransferase (rxn03809_c), EC 2.1.1.254
   Abomacetin + S-Adenosyl-homocysteine + H+ ⇌ Erythromycin C + S-Adenosyl-L-methionine  (cytosol)
   Genes: sen:SACE_0728
2. S-Adenosyl-L-Methionine:Erythromycin-D 3''-O-Methyltransferase (rxn03821_c), EC 2.1.1.254
   Erythromycin B + S-Adenosyl-homocysteine + H+ ⇌ Erythromycin D + S-Adenosyl-L-methionine  (cytosol)
   Genes: sen:SACE_0728

L-lysine biosynthesis I
1. L-Aspartate-4-Semialdehyde Hydro-Lyase (Adding Pyruvate And Cyclizing) (rxn01644_c), EC 4.2.1.52
   Pyruvate + L-Aspartate4-semialdehyde → Dihydrodipicolinate + 2 H2O + H+  (cytosol)

iron reduction and absorption
1. RXN-9458.ce (rxn25583_c)
   2 Fe2+ [extracellular] ⇌ 2 Fe2+ [cytosol]

pyoverdine I biosynthesis
1. rxn42091_c
   2 N5-formyl-N5-hydroxy-L-ornithine + 11 ATP + L-Glutamate + L-Lysine + L-Arginine + 2 L-Serine + L-Tyrosine + 2 L-Threonine + L-2,4-Diaminobutyrate ⇌ ferribactin + H2O + 11 PPi + 11 AMP + 22 H+  (cytosol)
2. RXN-11126 (rxn21417_c)
   2 N5-formyl-N5-hydroxy-L-ornithine + L-Glutamate + L-Lysine + L-Arginine + 2 L-Serine + L-Tyrosine + 2 L-Threonine + L-2,4-Diaminobutyrate ⇌ ferribactin + 12 H2O  (cytosol)

capsaicin biosynthesis
1. RXN-8926 (rxn25238_c)
   3 H2O + H+ + Isobutyryl-CoA + 2 Malonyl-acyl-carrierprotein- ⇌ (E)-8-methyl-6-nonenoate + 4 O2 + CoA + 2 ACP  (cytosol)
2. rxn41088_c
   9 NADPH + 8 H+ + Isobutyryl-CoA + 2 Malonyl-acyl-carrierprotein- ⇌ 5 H2O + 9 NADP + CoA + 2 ACP + (E)-8-methyl-6-nonenoate  (cytosol)

L-leucine degradation I
1. 4-Methyl-2-Oxopentanoate:Nad+ Oxidoreductase (Coa-Mehtylpropanoylating) (rxn01207_c), EC 1.2.1.25
   NAD + CoA + 4MOP ⇌ Isovaleryl-CoA + NADH + CO2  (cytosol)

nitrite-dependent anaerobic methane oxidation
1. R09996 (rxn16842_c)
   2 NO ⇌ O2 + N2  (cytosol)